Path2Models BMID000000140441: Pyruvate metabolism
Organism: Chlamydophila caviae (strain GPIC)
22 reactions and 26 genes.
The model assigns no subsystems; reactions are grouped by the KEGG pathway of their KEGG reaction, so a group may be only a fragment of its pathway. Arrows are two-way because the pipeline did not curate directions.

reaction | equation | compartment | EC | gene rule | PMID
Acetyl-CoA:carbon-dioxide ligase (ADP-forming) | H(+) + malonyl-CoA(5-) + ADP + phosphate <-> acetyl-CoA(4-) + ATP + bicarbonate | intracellular | 6.4.1.2 | CCA00346 or CCA00380 or CCA00553 or CCA00554 | -
acetyl-CoA:enzyme N6-(dihydrolipoyl)lysine S-acetyltransferase | dihydrolipoylprotein + acetyl-CoA(4-) <-> CoA + [Dihydrolipoyllysine-residue acetyltransferase] S-acetyldihydrolipoyllysine | intracellular | 2.3.1.12 | CCA00476 or CCA00477 or CCA00478 or CCA00933 | -
R03270 | H(+) + [Dihydrolipoyllysine-residue acetyltransferase] S-acetyldihydrolipoyllysine + Thiamine diphosphate <-> 2-Hydroxyethyl-ThPP + Enzyme N6-(lipoyl)lysine | intracellular | 1.2.4.1 | CCA00477 or CCA00478 or CCA00476 or CCA00933 | -
pyruvate:thiamin diphosphate acetaldehydetransferase (decarboxylating) | H(+) + H(+) + pyruvate + Thiamine diphosphate <-> CO(2) + 2-Hydroxyethyl-ThPP | intracellular | 1.2.4.1, 2.2.1.6, 4.1.1.1 | CCA00477 or CCA00478 or CCA00476 or CCA00933 or MetaCyc_GH8L_494_MONOMER or MetaCyc_GH8L_495_MONOMER | -
GTP:oxaloacetate carboxy-lyase (adding GTP;phosphoenolpyruvate-forming) | H(+) + oxaloacetate + GTP <-> CO(2) + GDP(2-) + phosphoenolpyruvate | intracellular | 4.1.1.32 | CCA00916 or MetaCyc_GH8L_954_MONOMER | -
ITP:oxaloacetate carboxy-lyase (adding ITP; phosphoenolpyruvate-forming) | H(+) + CO(2) + phosphoenolpyruvate + IDP <-> ITP(3-) + oxaloacetate | intracellular | 4.1.1.32, 4.1.1.49 | CCA00916 | -
(S)-malate:NAD+ oxidoreductase | H(+) + NADH(2-) + oxaloacetate <-> NAD(+) + (S)-malate | intracellular | 1.1.1.299, 1.1.1.37, 1.1.1.38 | CCA00734 or MetaCyc_GH8L_763_MONOMER | -
(S)-malate hydro-lyase (fumarate-forming) | H2O + fumarate(2-) <-> (S)-malate | intracellular | 4.2.1.2 | CCA00748 or MetaCyc_GH8L_778_MONOMER | -
(S)-malate:NADP+ oxidoreductase | H(+) + oxaloacetate + NADPH <-> NADP(+) + (S)-malate | intracellular | 1.1.1.299, 1.1.1.82 | CCA00734 | -
(S)-Malate:NADP+ oxidoreductase(oxaloacetate-decarboxylating) | CO(2) + pyruvate + NADPH <-> NADP(+) + (S)-malate | intracellular | 1.1.1.38, 1.1.1.39, 1.1.1.40, 4.1.1.3 | - | -
(S)-malate:NAD+ oxidoreductase (decarboxylating) | NAD(+) + (S)-malate <-> NADH(2-) + CO(2) + pyruvate | intracellular | 1.1.1.38, 1.1.1.39, 1.1.1.40, 4.1.1.3 | - | -
pyruvate:ferredoxin 2-oxidoreductase (CoA-acetylating) | H(+) + CO(2) + reduced ferredoxin + acetyl-CoA(4-) <-> CoA + oxidized ferredoxin + pyruvate | intracellular | 1.2.7.-, 1.2.7.1 | CCA00476 or CCA00477 or CCA00478 or CCA00933 | -
ATP:pyruvate 2-O-phosphotransferase | pyruvate + ATP <-> H(+) + ADP + phosphoenolpyruvate | intracellular | 2.7.1.40 | CCA00675 or CCA00121 or MetaCyc_GH8L_701_MONOMER | -
NTP:pyruvate O2-phosphotransferase | pyruvate + ribonucleoside triphosphate <-> ribonucleoside diphosphate + phosphoenolpyruvate | intracellular | 2.7.1.40 | CCA00675 | -
ATP:oxaloacetate carboxy-lyase (transphosphorylating;phosphoenolpyruvate-forming) | CO(2) + ADP + phosphoenolpyruvate <-> ATP + oxaloacetate | intracellular | 4.1.1.49 | CCA00916 | -
phosphate:oxaloacetate carboxy-lyase (adding phosphate;phosphoenolpyruvate-forming) | H(+) + oxaloacetate + phosphate <-> CO(2) + H2O + phosphoenolpyruvate | intracellular | 4.1.1.31 | CCA00916 | -
ATP:pyruvate,water phosphotransferase | H2O + pyruvate + ATP <-> 2 H(+) + AMP + phosphoenolpyruvate + phosphate | intracellular | 2.7.9.2 | CCA00675 | -
Acetyl-CoA:formate C-acetyltransferase | CoA + pyruvate <-> acetyl-CoA(4-) + formate | intracellular | 1.97.1.4, 2.3.1.54 | CCA00476 or CCA00477 or CCA00478 or CCA00933 | -
(R)-Lactate:NAD+ oxidoreductase | H(+) + NADH(2-) + pyruvate <-> (R)-lactate + NAD(+) | intracellular | 1.1.1.28 | - | -
enzyme N6-(dihydrolipoyl)lysine:NAD+ oxidoreductase | H(+) + NADH(2-) + Enzyme N6-(lipoyl)lysine <-> dihydrolipoylprotein + NAD(+) | intracellular | 1.8.1.4 | CCA00933 or CCA00218 or CCA00420 or CCA00421 or CCA00324 or CCA00476 or CCA00477 or CCA00478 | -
(S)-Lactate:NAD+ oxidoreductase | H(+) + NADH(2-) + pyruvate <-> (S)-lactate + NAD(+) | intracellular | 1.1.1.27 | - | -
Succinate:ubiquinone oxidoreductase | succinate(2-) + Ubiquinone <-> Ubiquinol + fumarate(2-) | intracellular | 1.3.5.1 | CCA00967 or CCA00968 or CCA00969 | -